One subsystem of FNEF8-bin_25_2_model_KBase_model (celawson87/reverseEcology), a genome-scale metabolic model of an organism or community that the file does not name: 3 reactions and 4 genes.
The model file names no subsystems; reactions are grouped by the subsystem or pathway that their identifiers have in BiGG, VMH, KEGG or MetaCyc, so a group may be only a fragment of its pathway.

1. ammonium-hydroxide:NADP+ oxidoreductase, EC 1.6.6.-, 1.7.1.15, 1.7.1.4
   3 NADH + 5 H+ + Nitrite → 2 H2O + 3 NAD + NH3  (cytosol_0)
   Genes: FNEF8-bin_25_2.CDS.8118

2. carbonate hydro lyase carbon dioxide forming, EC 4.2.1.1
   H+ + H2CO3 ⇌ H2O + CO2  (cytosol_0)
   Genes: FNEF8-bin_25_2.CDS.6455 or FNEF8-bin_25_2.CDS.6283 or FNEF8-bin_25_2.CDS.9903

3. Nitrite reductase NADPH, EC 1.7.1.4
   3 NADPH + 5 H+ + Nitrite → 2 H2O + 3 NADP + NH3  (cytosol_0)
   Genes: FNEF8-bin_25_2.CDS.8118

Genes: FNEF8-bin_25_2.CDS.8118, FNEF8-bin_25_2.CDS.6455, FNEF8-bin_25_2.CDS.6283, FNEF8-bin_25_2.CDS.9903

Subsystem: Nitrogen metabolism